One subsystem of pseudomodel (karthik1290/Metrec), a genome-scale metabolic model of Pseudomonas aeruginosa PAO1: 3 reactions and 3 genes.

1. maltose alpha-D-glucosyltransferase;, EC 5.4.99.16
   Maltose → Trehalose  (cytoplasm or cytosol)
   Genes: PA2152

2. alpha,alpha-trehalase, EC 3.2.1.28
   H2O + Trehalose → 2 D-Glucose  (cytoplasm or cytosol)
   Genes: treA

3. UDPglucose--hexose-1-phosphate uridylyltransferase, EC 2.7.7.12
   UDPglucose + alpha-D-Galactose 1-phosphate ⇌ D-Glucose 1-phosphate + UDPgalactose  (cytoplasm or cytosol)
   Genes: galU

Subsystem: Starch and sucrose metabolism